One carbon pool by folate in Bacteroides stercoris ATCC 43183
Subsystem of . (ModelSEED/MicrobiomeNotebooks), a genome-scale metabolic model of Bacteroides stercoris ATCC 43183. It holds 10 reactions and 8 genes.
The model file names no subsystems; reactions are grouped by the subsystem or pathway that their identifiers have in BiGG, VMH, KEGG or MetaCyc, so a group may be only a fragment of its pathway.

1. 5-methyltetrahydrofolate:NADP+ oxidoreductase (rxn00910_c0), EC 1.5.1.20
   NADP + 5-Methyltetrahydrofolate <=> NADPH + H+ + 5-10-Methylenetetrahydrofolate  (cytosol)
   Genes: PGJOII_01365

2. 5,10-methylenetetrahydrofolate:NADP+ oxidoreductase (rxn00907_c0), EC 1.5.1.5
   NADP + 5-10-Methylenetetrahydrofolate <=> NADPH + 5-10-Methenyltetrahydrofolate  (cytosol)
   Genes: PGJOII_09570

3. 5,10-Methenyltetrahydrofolate 5-hydrolase(decyclizing) (rxn01211_c0), EC 3.5.4.9
   H2O + 5-10-Methenyltetrahydrofolate <=> H+ + 10-Formyltetrahydrofolate  (cytosol)
   Genes: PGJOII_01730 or PGJOII_09570

4. 5-Formiminotetrahydrofolate ammonia-lyase (cyclizing) (rxn01654_c0), EC 4.3.1.4
   NH3 + 5-10-Methenyltetrahydrofolate => 2 H+ + 5-Formiminotetrahydrofolate  (cytosol)
   Genes: PGJOII_01730

5. rxn03005 (rxn03005_c0), EC 2.1.2.2
   2 H+ + Tetrahydrofolate + N-Formyl-GAR <=> H2O + 5-10-Methenyltetrahydrofolate + GAR  (cytosol)
   Genes: PGJOII_04000

6. S-Aminomethyldihydrolipoylprotein:(6S)-tetrahydrofolate aminomethyltransferase (ammonia-forming) (rxn01652_c0), EC 2.1.2.10
   H2O + 5-10-Methenyltetrahydrofolate <=> H+ + 5-Formyltetrahydrofolate  (cytosol)
   Genes: PGJOII_12455

7. 5-methyltetrahydrofolate:NAD+ oxidoreductase (rxn04954_c0), EC 1.5.1.20
   NAD + 5-Methyltetrahydrofolate <=> NADH + H+ + 5-10-Methylenetetrahydrofolate  (cytosol)
   Genes: PGJOII_01365

8. Formate:tetrahydrofolate ligase (ADP-forming) (rxn00690_c0), EC 6.3.4.3
   ATP + Formate + Tetrahydrofolate => ADP + Phosphate + 10-Formyltetrahydrofolate  (cytosol)
   Genes: PGJOII_12460

9. 5,6,7,8-Tetrahydrofolate:NADP+ oxidoreductase (rxn00686_c0), EC 1.5.1.3
   NADP + Tetrahydrofolate <=> NADPH + H+ + Dihydrofolate  (cytosol)
   Genes: PGJOII_15805 or PGJOII_17005

10. Dihydrofolate:NADP+ oxidoreductase (rxn01602_c0), EC 1.5.1.3
   NADP + Dihydrofolate <=> NADPH + H+ + Folate  (cytosol)
   Genes: PGJOII_15805 or PGJOII_17005

Genes: PGJOII_01365, PGJOII_09570, PGJOII_01730, PGJOII_12460, PGJOII_04000, PGJOII_12455, PGJOII_15805, PGJOII_17005